One subsystem of model_merged_ori (HerbertYao/algal-pcFBA), a genome-scale metabolic model of Chlamydomonas reinhardtii: 5354 reactions (part 4 of 6).

1271. EX_protein_Cre01.g007737
   -> protein_Cre01.g007737 + 0.0611805 proteinWC

1272. EX_protein_Cre02.g075050
   -> protein_Cre02.g075050 + 0.0625295 proteinWC

1273. EX_protein_Cre16.g686750
   -> protein_Cre16.g686750 + 0.0633495 proteinWC

1274. EX_protein_Cre16.g686800
   -> protein_Cre16.g686800 + 0.0635907 proteinWC

1275. EX_protein_Cre16.g686850
   -> protein_Cre16.g686850 + 0.0618927 proteinWC

1276. EX_protein_Cre03.g160400
   -> protein_Cre03.g160400 + 0.0715246 proteinWC

1277. EX_protein_Cre10.g445000
   -> protein_Cre10.g445000 + 0.0951577 proteinWC

1278. EX_protein_Cre10.g445050
   -> protein_Cre10.g445050 + 0.0943165 proteinWC

1279. EX_protein_Cre12.g502600
   -> protein_Cre12.g502600 + 0.0947706 proteinWC

1280. EX_protein_Cre17.g723350
   -> protein_Cre17.g723350 + 0.0831762 proteinWC

1281. EX_protein_Cre10.g433250
   -> protein_Cre10.g433250 + 0.0685971 proteinWC

1282. EX_protein_Cre08.g360200
   -> protein_Cre08.g360200 + 0.0721539 proteinWC

1283. EX_protein_Cre08.g360250
   -> protein_Cre08.g360250 + 0.0764643 proteinWC

1284. EX_protein_Cre17.g703800
   -> protein_Cre17.g703800 + 0.0718757 proteinWC

1285. EX_protein_Cre17.g716800
   -> protein_Cre17.g716800 + 0.119252 proteinWC

1286. EX_protein_Cre03.g172250
   -> protein_Cre03.g172250 + 0.10875 proteinWC

1287. EX_protein_Cre16.g681238
   -> protein_Cre16.g681238 + 0.0682239 proteinWC

1288. EX_protein_Cre03.g192050
   -> protein_Cre03.g192050 + 0.0571682 proteinWC

1289. EX_protein_Cre02.g098350
   -> protein_Cre02.g098350 + 0.0830193 proteinWC

1290. EX_protein_Cre01.g012050
   -> protein_Cre01.g012050 + 0.0428961 proteinWC

1291. EX_protein_Cre04.g217915
   -> protein_Cre04.g217915 + 0.0587543 proteinWC

1292. EX_protein_Cre07.g335600
   -> protein_Cre07.g335600 + 0.0440239 proteinWC

1293. EX_protein_Cre03.g164600
   -> protein_Cre03.g164600 + 0.117804 proteinWC

1294. EX_protein_Cre03.g165050
   -> protein_Cre03.g165050 + 0.124487 proteinWC

1295. EX_protein_Cre10.g459200
   -> protein_Cre10.g459200 + 0.117199 proteinWC

1296. EX_protein_Cre12.g536000
   -> protein_Cre12.g536000 + 0.155491 proteinWC

1297. EX_protein_Cre12.g536050
   -> protein_Cre12.g536050 + 0.177035 proteinWC

1298. EX_protein_Cre16.g656500
   -> protein_Cre16.g656500 + 0.13774 proteinWC

1299. EX_protein_Cre03.g168550
   -> protein_Cre03.g168550 + 0.0485379 proteinWC

1300. EX_protein_Cre15.g637761
   -> protein_Cre15.g637761 + 0.0820703 proteinWC

1301. EX_protein_Cre18.g748947
   -> protein_Cre18.g748947 + 0.0369191 proteinWC

1302. EX_protein_Cre16.g690319
   -> protein_Cre16.g690319 + 0.0525605 proteinWC

1303. EX_protein_Cre16.g672650
   -> protein_Cre16.g672650 + 0.0291872 proteinWC

1304. EX_protein_Cre09.g389356
   -> protein_Cre09.g389356 + 0.061533 proteinWC

1305. EX_protein_Cre03.g200543
   -> protein_Cre03.g200543 + 0.0423324 proteinWC

1306. EX_protein_Cre17.g747797
   -> protein_Cre17.g747797 + 0.0355442 proteinWC

1307. EX_protein_Cre03.g172300
   -> protein_Cre03.g172300 + 0.0374139 proteinWC

1308. EX_protein_Cre07.g325740
   -> protein_Cre07.g325740 + 0.0701465 proteinWC

1309. EX_protein_Cre07.g325741
   -> protein_Cre07.g325741 + 0.0700612 proteinWC

1310. EX_protein_Cre16.g676757
   -> protein_Cre16.g676757 + 0.138363 proteinWC

1311. EX_protein_Cre06.g273200
   -> protein_Cre06.g273200 + 0.0622459 proteinWC

1312. EX_protein_Cre06.g260200
   -> protein_Cre06.g260200 + 0.0339081 proteinWC

1313. EX_protein_Cre06.g307300
   -> protein_Cre06.g307300 + 0.0487284 proteinWC

1314. EX_protein_Cre09.g386650
   -> protein_Cre09.g386650 + 0.0335046 proteinWC

1315. EX_protein_Cre09.g394800
   -> protein_Cre09.g394800 + 0.0492277 proteinWC

1316. EX_protein_Cre14.g616900
   -> protein_Cre14.g616900 + 0.0303239 proteinWC

1317. EX_protein_Cre16.g673000
   -> protein_Cre16.g673000 + 0.0631567 proteinWC

1318. EX_protein_Cre17.g710200
   -> protein_Cre17.g710200 + 0.0528259 proteinWC

1319. EX_protein_Cre17.g713700
   -> protein_Cre17.g713700 + 0.0659396 proteinWC

1320. EX_protein_Cre17.g700100
   -> protein_Cre17.g700100 + 0.0121241 proteinWC

1321. EX_protein_Cre17.g732802
   -> protein_Cre17.g732802 + 0.0501945 proteinWC

1322. EX_protein_Cre02.g091200
   -> protein_Cre02.g091200 + 0.0547063 proteinWC

1323. EX_protein_Cre09.g398993
   -> protein_Cre09.g398993 + 0.0473498 proteinWC

1324. EX_protein_Cre09.g399030
   -> protein_Cre09.g399030 + 0.04717 proteinWC

1325. EX_protein_Cre11.g467690
   -> protein_Cre11.g467690 + 0.0327339 proteinWC

1326. EX_protein_Cre08.g360100
   -> protein_Cre08.g360100 + 0.0541974 proteinWC

1327. EX_protein_Cre01.g004500
   -> protein_Cre01.g004500 + 0.0527657 proteinWC

1328. EX_protein_Cre06.g252650
   -> protein_Cre06.g252650 + 0.0233715 proteinWC

1329. EX_protein_Cre16.g651650
   -> protein_Cre16.g651650 + 0.0262582 proteinWC

1330. EX_protein_Cre16.g651750
   -> protein_Cre16.g651750 + 0.129899 proteinWC

1331. EX_protein_Cre07.g325400
   -> protein_Cre07.g325400 + 0.042782 proteinWC

1332. EX_protein_Cre06.g293582
   -> protein_Cre06.g293582 + 0.0524186 proteinWC

1333. EX_protein_Cre13.g578451
   -> protein_Cre13.g578451 + 0.105264 proteinWC

1334. EX_protein_Cre07.g350500
   -> protein_Cre07.g350500 + 0.107559 proteinWC

1335. EX_protein_Cre12.g537100
   -> protein_Cre12.g537100 + 0.141416 proteinWC

1336. EX_protein_Cre16.g689871
   -> protein_Cre16.g689871 + 0.115056 proteinWC

1337. EX_protein_Cre14.g630859
   -> protein_Cre14.g630859 + 0.0407369 proteinWC

1338. EX_protein_Cre16.g684550
   -> protein_Cre16.g684550 + 0.018583 proteinWC

1339. EX_protein_Cre04.g228350
   -> protein_Cre04.g228350 + 0.0617972 proteinWC

1340. EX_protein_Cre12.g485550
   -> protein_Cre12.g485550 + 0.0369209 proteinWC

1341. EX_protein_Cre03.g181200
   -> protein_Cre03.g181200 + 0.063764 proteinWC

1342. EX_protein_Cre06.g278098
   -> protein_Cre06.g278098 + 0.0821323 proteinWC

1343. EX_protein_Cre16.g678850
   -> protein_Cre16.g678850 + 0.0727523 proteinWC

1344. EX_protein_Cre06.g311050
   -> protein_Cre06.g311050 + 0.0394104 proteinWC

1345. EX_protein_Cre12.g539900
   -> protein_Cre12.g539900 + 0.0591787 proteinWC

1346. EX_protein_Cre02.g081400
   -> protein_Cre02.g081400 + 0.0617398 proteinWC

1347. EX_protein_Cre11.g467622
   -> protein_Cre11.g467622 + 0.0368748 proteinWC

1348. EX_protein_Cre02.g095100
   -> protein_Cre02.g095100 + 0.0161728 proteinWC

1349. EX_protein_Cre08.g378200
   -> protein_Cre08.g378200 + 0.0541609 proteinWC

1350. EX_protein_Cre06.g271400
   -> protein_Cre06.g271400 + 0.0364046 proteinWC

1351. EX_protein_Cre10.g438100
   -> protein_Cre10.g438100 + 0.0330755 proteinWC

1352. EX_protein_Cre03.g173800
   -> protein_Cre03.g173800 + 0.0489254 proteinWC

1353. EX_protein_Cre03.g167051
   -> protein_Cre03.g167051 + 0.0283487 proteinWC

1354. EX_protein_Cre15.g643550
   -> protein_Cre15.g643550 + 0.031521 proteinWC

1355. EX_protein_Cre09.g394750
   -> protein_Cre09.g394750 + 0.0482669 proteinWC

1356. EX_protein_Cre02.g083950
   -> protein_Cre02.g083950 + 0.0333431 proteinWC

1357. EX_protein_Cre09.g391208
   -> protein_Cre09.g391208 + 0.0144099 proteinWC

1358. EX_protein_Cre16.g659950
   -> protein_Cre16.g659950 + 0.0719786 proteinWC

1359. EX_protein_Cre12.g520600
   -> protein_Cre12.g520600 + 0.0190582 proteinWC

1360. EX_protein_Cre03.g195650
   -> protein_Cre03.g195650 + 0.018697 proteinWC

1361. EX_protein_Cre12.g493950
   -> protein_Cre12.g493950 + 0.0185119 proteinWC

1362. EX_protein_Cre06.g264300
   -> protein_Cre06.g264300 + 0.0157775 proteinWC

1363. EX_protein_Cre12.g494450
   -> protein_Cre12.g494450 + 0.0144389 proteinWC

1364. EX_protein_Cre02.g118950
   -> protein_Cre02.g118950 + 0.0117356 proteinWC

1365. EX_protein_Cre12.g494750
   -> protein_Cre12.g494750 + 0.0182359 proteinWC

1366. EX_protein_Cre01.g017300
   -> protein_Cre01.g017300 + 0.0207097 proteinWC

1367. EX_protein_Cre02.g088900
   -> protein_Cre02.g088900 + 0.0324179 proteinWC

1368. EX_protein_Cre48.g761197
   -> protein_Cre48.g761197 + 0.0278126 proteinWC

1369. EX_protein_Cre11.g479500
   -> protein_Cre11.g479500 + 0.0256054 proteinWC

1370. EX_protein_Cre09.g415950
   -> protein_Cre09.g415950 + 0.0222206 proteinWC

1371. EX_protein_Cre13.g581650
   -> protein_Cre13.g581650 + 0.0168636 proteinWC

1372. EX_protein_Cre12.g556050
   -> protein_Cre12.g556050 + 0.0219921 proteinWC

1373. EX_protein_Cre06.g272850
   -> protein_Cre06.g272850 + 0.0258837 proteinWC

1374. EX_protein_Cre10.g423650
   -> protein_Cre10.g423650 + 0.0185217 proteinWC

1375. EX_protein_Cre06.g264350
   -> protein_Cre06.g264350 + 0.0245321 proteinWC

1376. EX_protein_Cre14.g612450
   -> protein_Cre14.g612450 + 0.0260231 proteinWC

1377. EX_protein_Cre02.g108850
   -> protein_Cre02.g108850 + 0.0191412 proteinWC

1378. EX_protein_Cre01.g052100
   -> protein_Cre01.g052100 + 0.0157782 proteinWC

1379. EX_protein_Cre17.g734450
   -> protein_Cre17.g734450 + 0.0165858 proteinWC

1380. EX_protein_Cre06.g299000
   -> protein_Cre06.g299000 + 0.0194709 proteinWC

1381. EX_protein_Cre16.g652550
   -> protein_Cre16.g652550 + 0.0182585 proteinWC

1382. EX_protein_Cre06.g300800
   -> protein_Cre06.g300800 + 0.0171654 proteinWC

1383. EX_protein_Cre06.g265800
   -> protein_Cre06.g265800 + 0.0218927 proteinWC

1384. EX_protein_Cre08.g365400
   -> protein_Cre08.g365400 + 0.0147436 proteinWC

1385. EX_protein_Cre07.g352850
   -> protein_Cre07.g352850 + 0.010613 proteinWC

1386. EX_protein_Cre01.g030050
   -> protein_Cre01.g030050 + 0.0129481 proteinWC

1387. EX_protein_Cre04.g217932
   -> protein_Cre04.g217932 + 0.0120737 proteinWC

1388. EX_protein_Cre01.g000300
   -> protein_Cre01.g000300 + 0.0608695 proteinWC

1389. EX_protein_Cre16.g689150
   -> protein_Cre16.g689150 + 0.0555085 proteinWC

1390. EX_protein_Cre01.g051800
   -> protein_Cre01.g051800 + 0.0473666 proteinWC

1391. EX_protein_Cre06.g277100
   -> protein_Cre06.g277100 + 0.0458211 proteinWC

1392. EX_protein_Cre10.g425300
   -> protein_Cre10.g425300 + 0.0416476 proteinWC

1393. EX_protein_Cre01.g028450
   -> protein_Cre01.g028450 + 0.0504454 proteinWC

1394. EX_protein_Cre10.g439400
   -> protein_Cre10.g439400 + 0.0547887 proteinWC

1395. EX_protein_Cre01.g039750
   -> protein_Cre01.g039750 + 0.0273605 proteinWC

1396. EX_protein_Cre17.g701650
   -> protein_Cre17.g701650 + 0.0152554 proteinWC

1397. EX_protein_Cre13.g605650
   -> protein_Cre13.g605650 + 0.0530356 proteinWC

1398. EX_protein_Cre04.g223800
   -> protein_Cre04.g223800 + 0.0158216 proteinWC

1399. EX_protein_Cre12.g492650
   -> protein_Cre12.g492650 + 0.0663163 proteinWC

1400. EX_protein_Cre07.g334851
   -> protein_Cre07.g334851 + 0.0277685 proteinWC

1401. EX_protein_Cre02.g082250
   -> protein_Cre02.g082250 + 0.0362461 proteinWC

1402. EX_protein_Cre12.g499900
   -> protein_Cre12.g499900 + 0.0201142 proteinWC

1403. EX_protein_Cre10.g449750
   -> protein_Cre10.g449750 + 2.3351 proteinWC

1404. EX_protein_Cre13.g575800
   -> protein_Cre13.g575800 + 0.0306113 proteinWC

1405. EX_protein_Cre09.g404904
   -> protein_Cre09.g404904 + 0.0870432 proteinWC

1406. EX_protein_Cre05.g248250
   -> protein_Cre05.g248250 + 0.0525927 proteinWC

1407. EX_protein_Cre03.g158800
   -> protein_Cre03.g158800 + 0.0312949 proteinWC

1408. EX_protein_Cre05.g243451
   -> protein_Cre05.g243451 + 0.0230935 proteinWC

1409. EX_protein_Cre16.g691000
   -> protein_Cre16.g691000 + 0.0238614 proteinWC

1410. EX_protein_Cre01.g003200
   -> protein_Cre01.g003200 + 0.0505161 proteinWC

1411. EX_protein_Cre14.g611650
   -> protein_Cre14.g611650 + 0.0927399 proteinWC

1412. EX_protein_Cre10.g461900
   -> protein_Cre10.g461900 + 0.0439899 proteinWC

1413. EX_protein_Cre16.g692800
   -> protein_Cre16.g692800 + 0.0295899 proteinWC

1414. EX_protein_Cre03.g207550
   -> protein_Cre03.g207550 + 0.0459822 proteinWC

1415. EX_protein_Cre05.g234639
   -> protein_Cre05.g234639 + 0.0570341 proteinWC

1416. EX_protein_Cre14.g622850
   -> protein_Cre14.g622850 + 0.0368787 proteinWC

1417. EX_protein_Cre01.g016514
   -> protein_Cre01.g016514 + 0.0607555 proteinWC

1418. EX_protein_Cre06.g278226
   -> protein_Cre06.g278226 + 0.190783 proteinWC

1419. EX_protein_Cre03.g160100
   -> protein_Cre03.g160100 + 0.0339588 proteinWC

1420. EX_protein_Cre17.g711200
   -> protein_Cre17.g711200 + 0.0323791 proteinWC

1421. EX_protein_Cre09.g409350
   -> protein_Cre09.g409350 + 0.0698731 proteinWC

1422. EX_protein_Cre03.g149250
   -> protein_Cre03.g149250 + 0.055808 proteinWC

1423. EX_protein_Cre04.g220350
   -> protein_Cre04.g220350 + 0.0965298 proteinWC

1424. EX_protein_Cre03.g154700
   -> protein_Cre03.g154700 + 0.0657076 proteinWC

1425. EX_protein_Cre06.g308350
   -> protein_Cre06.g308350 + 0.0353141 proteinWC

1426. EX_protein_Cre06.g270850
   -> protein_Cre06.g270850 + 0.19127 proteinWC

1427. EX_protein_CHLREDRAFT_119728
   -> protein_CHLREDRAFT_119728 + 0.087336 proteinWC

1428. EX_protein_Cre09.g399200
   -> protein_Cre09.g399200 + 0.032162 proteinWC

1429. EX_protein_Cre16.g675450
   -> protein_Cre16.g675450 + 0.0238636 proteinWC

1430. EX_protein_Cre02.g103100
   -> protein_Cre02.g103100 + 0.0357341 proteinWC

1431. EX_protein_Cre07.g325725
   -> protein_Cre07.g325725 + 0.0319999 proteinWC

1432. EX_protein_Cre01.g028600
   -> protein_Cre01.g028600 + 0.0264754 proteinWC

1433. EX_protein_Cre10.g461050
   -> protein_Cre10.g461050 + 0.0683483 proteinWC

1434. EX_protein_Cre08.g363500
   -> protein_Cre08.g363500 + 0.0271159 proteinWC

1435. EX_protein_Cre03.g171350
   -> protein_Cre03.g171350 + 0.052469 proteinWC

1436. EX_protein_Cre03.g164300
   -> protein_Cre03.g164300 + 0.0133169 proteinWC

1437. EX_protein_Cre07.g348550
   -> protein_Cre07.g348550 + 0.112988 proteinWC

1438. EX_protein_Cre16.g671500
   -> protein_Cre16.g671500 + 0.0466955 proteinWC

1439. EX_protein_Cre07.g339350
   -> protein_Cre07.g339350 + 0.0458848 proteinWC

1440. EX_protein_Cre05.g245450
   -> protein_Cre05.g245450 + 0.0404595 proteinWC

1441. EX_protein_Cre12.g484500
   -> protein_Cre12.g484500 + 0.018768 proteinWC

1442. EX_protein_Cre08.g378250
   -> protein_Cre08.g378250 + 0.0331831 proteinWC

1443. EX_protein_Cre01.g002300
   -> protein_Cre01.g002300 + 0.0183669 proteinWC

1444. EX_protein_Cre07.g347800
   -> protein_Cre07.g347800 + 0.0397232 proteinWC

1445. EX_protein_Cre05.g237450
   -> protein_Cre05.g237450 + 0.0316878 proteinWC

1446. EX_protein_Cre01.g036950
   -> protein_Cre01.g036950 + 0.0403814 proteinWC

1447. EX_protein_Cre01.g046652
   -> protein_Cre01.g046652 + 0.0269165 proteinWC

1448. EX_protein_Cre10.g466250
   -> protein_Cre10.g466250 + 0.112811 proteinWC

1449. EX_protein_Cre10.g450550
   -> protein_Cre10.g450550 + 0.0635499 proteinWC

1450. EX_protein_Cre17.g724600
   -> protein_Cre17.g724600 + 0.0573133 proteinWC

1451. EX_protein_Cre12.g538350
   -> protein_Cre12.g538350 + 0.0189649 proteinWC

1452. EX_protein_Cre12.g530950
   -> protein_Cre12.g530950 + 0.0322178 proteinWC

1453. EX_protein_Cre01.g005850
   -> protein_Cre01.g005850 + 0.0206341 proteinWC

1454. EX_protein_Cre06.g278167
   -> protein_Cre06.g278167 + 0.0426278 proteinWC

1455. EX_protein_Cre16.g657800
   -> protein_Cre16.g657800 + 0.0567863 proteinWC

1456. EX_protein_Cre16.g652100
   -> protein_Cre16.g652100 + 0.055211 proteinWC

1457. EX_protein_Cre05.g234657
   -> protein_Cre05.g234657 + 0.0559575 proteinWC

1458. EX_protein_Cre07.g335400
   -> protein_Cre07.g335400 + 0.0697914 proteinWC

1459. EX_protein_Cre05.g234100
   -> protein_Cre05.g234100 + 0.0600023 proteinWC

1460. EX_protein_Cre14.g612500
   -> protein_Cre14.g612500 + 0.0590092 proteinWC

1461. EX_protein_Cre06.g281900
   -> protein_Cre06.g281900 + 0.0818357 proteinWC

1462. EX_protein_Cre03.g154500
   -> protein_Cre03.g154500 + 0.0782314 proteinWC

1463. EX_protein_Cre17.g719250
   -> protein_Cre17.g719250 + 0.059215 proteinWC

1464. EX_protein_Cre07.g342200
   -> protein_Cre07.g342200 + 0.0741105 proteinWC

1465. EX_protein_Cre02.g094100
   -> protein_Cre02.g094100 + 0.0504628 proteinWC

1466. EX_protein_Cre02.g083800
   -> protein_Cre02.g083800 + 0.0406868 proteinWC

1467. EX_protein_Cre03.g200550
   -> protein_Cre03.g200550 + 0.061058 proteinWC

1468. EX_protein_Cre07.g356600
   -> protein_Cre07.g356600 + 0.0846047 proteinWC

1469. EX_protein_ChreCp030
   -> protein_ChreCp030 + 0.00520672 proteinWC

1470. EX_protein_Cre01.g066917
   -> protein_Cre01.g066917 + 0.027547 proteinWC

1471. EX_protein_Cre02.g110750
   -> protein_Cre02.g110750 + 0.0412952 proteinWC

1472. EX_protein_Cre03.g156900
   -> protein_Cre03.g156900 + 0.0286676 proteinWC

1473. EX_protein_Cre03.g156950
   -> protein_Cre03.g156950 + 0.00866172 proteinWC

1474. EX_protein_Cre03.g178250
   -> protein_Cre03.g178250 + 0.0162735 proteinWC

1475. EX_protein_Cre03.g204650
   -> protein_Cre03.g204650 + 0.0161555 proteinWC

1476. EX_protein_Cre04.g232104
   -> protein_Cre04.g232104 + 0.0273614 proteinWC

1477. EX_protein_Cre05.g240800
   -> protein_Cre05.g240800 + 0.0195911 proteinWC

1478. EX_protein_Cre05.g244901
   -> protein_Cre05.g244901 + 0.00648262 proteinWC

1479. EX_protein_Cre06.g284200
   -> protein_Cre06.g284200 + 0.0270577 proteinWC

1480. EX_protein_Cre06.g284250
   -> protein_Cre06.g284250 + 0.0270152 proteinWC

1481. EX_protein_Cre06.g285250
   -> protein_Cre06.g285250 + 0.0269422 proteinWC

1482. EX_protein_Cre08.g378050
   -> protein_Cre08.g378050 + 0.0152594 proteinWC

1483. EX_protein_Cre08.g378550
   -> protein_Cre08.g378550 + 0.00871082 proteinWC

1484. EX_protein_Cre09.g395350
   -> protein_Cre09.g395350 + 0.0127985 proteinWC

1485. EX_protein_Cre09.g409150
   -> protein_Cre09.g409150 + 0.00646772 proteinWC

1486. EX_protein_Cre10.g459750
   -> protein_Cre10.g459750 + 0.00763752 proteinWC

1487. EX_protein_Cre11.g467668
   -> protein_Cre11.g467668 + 0.0139169 proteinWC

1488. EX_protein_Cre12.g537450
   -> protein_Cre12.g537450 + 0.0139576 proteinWC

1489. EX_protein_Cre12.g548950
   -> protein_Cre12.g548950 + 0.0266682 proteinWC

1490. EX_protein_Cre12.g555150
   -> protein_Cre12.g555150 + 0.0178634 proteinWC

1491. EX_protein_Cre13.g571150
   -> protein_Cre13.g571150 + 0.00997352 proteinWC

1492. EX_protein_Cre14.g617826
   -> protein_Cre14.g617826 + 0.0233509 proteinWC

1493. EX_protein_Cre16.g673109
   -> protein_Cre16.g673109 + 0.013659 proteinWC

1494. EX_protein_Cre16.g681700
   -> protein_Cre16.g681700 + 0.0358468 proteinWC

1495. EX_protein_Cre17.g722800
   -> protein_Cre17.g722800 + 0.0542403 proteinWC

Boundary reactions, extra-organism, both ways: H+; H2O; Phosphate; Ammonium; Sulfate; Fe2+; Magnesium; Sodium; photon (380 to 750 nm, visible spectrum); O2; CO2.

Boundary reactions, extra-organism, leaves the system: Nitrate; Fe3+; Bicarbonate; Acetate; D-Ribose; Nitrite; L-Histidine; Urea; acetamide; Guanine; Adenine; Allantoate; Allantoin; Hypoxanthine; L-Ornithine; L-Glutamine; Urate; L-Leucine; L-Arginine; HSO3-; Sulfur; Selenite; Ethanol; Formate; H2; Glycolate; Succinate; D-Lactate; 6-Mercaptopurine; Thioguanine; Tegafur; 5-Fluorouracil; Citalopram; Lidocaine; Ascorbate; Xanthine; Uracil; Methanol; Nicotinamide; Nicotinamide mononucleotide; Thiamine; Protoheme; Biliverdin; Carbon monoxide.

Boundary reactions, thylakoid lumen, leaves the system: photon (406 to 454 nm, indigo/blue); photon (378 to 482 nm, violet/blue); photon (659 to 684 nm, red); photon (662 to 691 nm, red).

Boundary reactions, chloroplast, leaves the system: photon (417 to 472 nm, indigo/blue); photon (608 to 666 nm, orange/red); 1-Aminocyclopropane-1-carboxylate; (R)-2,3-Dihydroxy-3-methylbutanoate; (R)-2,3-Dihydroxy-3-methylpentanoate; 2-Phosphoglycolate; D-Glycerate 2-phosphate; 3-Carboxy-3-hydroxy-4-methylpentanoate; 5-Methylthioadenosine; 6-phospho-D-glucono-1,5-lactone; 5-amino-1-(5-phospho-D-ribosyl)imidazole; S-Adenosylmethioninamine; Dimethylallyl diphosphate; Ethanol; trans,trans-Farnesyl diphosphate; beta-D-glucose 6-phosphate; Glycerol; Geranyl diphosphate; Homogentisate; IMP; Isopentenyl diphosphate; D-Mannose; 5,10-Methenyltetrahydrofolate; Protoheme; Propionate (n-C3:0); Propanoyl-CoA; Putrescine; Riboflavin; HSO3-; Sulfoquinovosyldiacylglycerol (1-(11Z)-octadecenoyl,2-hexadecanoyl, 18:1(11Z)/16:0); Sulfoquinovosyldiacylglycerol (1-(9Z)-octadecenoyl,2-hexadecanoyl, 18:1(9Z)/16:0); Fumarate; Succinate; UMP; Ascorbate; Biotin; 5'-Deoxyadenosine; Thiamine diphosphate; Sulfate; (2R,3Z)-phycocyanobilin; Carbon monoxide; beta-D-Fructose 6-phosphate; Fe3+; Oxaloacetate; Diphosphate; Thiosulfate; Starch n=300 repeat units (80 repeat units amylose, 220 repeat units amylopectin, corresponds to maize starch).

Boundary reactions, compartment s, leaves the system: photon (451 to 526 nm, blue/green).

Boundary reactions, no compartment, leaves the system: enzyme_AAT; enzyme_AAT_rev; enzyme_ALATLm; enzyme_ALATLm_rev; enzyme_ASNTLm; enzyme_ASNTLm_rev; enzyme_ASPO; enzyme_ASPO_rev; enzyme_ASPOm; enzyme_ASPOm_rev; enzyme_ASPTLm; enzyme_ASPTLm_rev; enzyme_ASNTL; enzyme_ASNTL_rev; enzyme_ASPTL; enzyme_ASPTL_rev; enzyme_ALATL; enzyme_ALATL_rev; enzyme_ALATAH; enzyme_ALATAH_rev; enzyme_ASNTAH; enzyme_ASNTAH_rev; enzyme_ASPTAH; enzyme_ASPTAH_rev; enzyme_AGAT; enzyme_AGAT_rev; enzyme_AGATx; enzyme_AGATx_rev; enzyme_ASPS; enzyme_ASPS_rev; enzyme_ASPSE; enzyme_ASPSE_rev; enzyme_ACGAMPM; enzyme_ACGAMPM_rev; enzyme_G6PDA; enzyme_G6PDA_rev; enzyme_UA4E; enzyme_UA4E_rev; enzyme_UDPACGLP; enzyme_UDPACGLP_rev; enzyme_AAPT; enzyme_AAPT_rev; enzyme_ACGAM6PSi; enzyme_ACGAM6PSi_rev; enzyme_GF6PTA; enzyme_GF6PTA_rev; enzyme_UDPGALOR; enzyme_UDPGALOR_rev; enzyme_UMPU; enzyme_UMPU_rev; enzyme_AOTA; enzyme_AOTA_rev; enzyme_AOTAm; enzyme_AOTAm_rev; enzyme_GACT; enzyme_GACT_rev; enzyme_LGGSOR; enzyme_LGGSOR_rev; enzyme_PROOR; enzyme_PROOR_rev; enzyme_AAAT; enzyme_AAAT_rev; enzyme_AABHH; enzyme_AABHH_rev; enzyme_AGGPR; enzyme_AGGPR_rev; enzyme_AGK; enzyme_AGK_rev; enzyme_AODAA; enzyme_AODAA_rev; enzyme_ARGDI; enzyme_ARGDI_rev; enzyme_ARGT; enzyme_ARGT_rev; enzyme_G5DH; enzyme_G5DH_rev; enzyme_G5DHm; enzyme_G5DHm_rev; enzyme_G5DHx; enzyme_G5DHx_rev; enzyme_NOS; enzyme_NOS_rev; enzyme_NOS1; enzyme_NOS1_rev; enzyme_NOS2; enzyme_NOS2_rev; enzyme_ORNTArm; enzyme_ORNTArm_rev; enzyme_P5CR; enzyme_P5CR_rev; enzyme_P5CRm; enzyme_P5CRm_rev; enzyme_PROTL; enzyme_PROTL_rev; enzyme_PCOR; enzyme_PCOR_rev; enzyme_THPOR; enzyme_THPOR_rev; enzyme_P3H5COR; enzyme_P3H5COR_rev; enzyme_ARGTAH; enzyme_ARGTAH_rev; enzyme_PROTAH; enzyme_PROTAH_rev; enzyme_ARGSL; enzyme_ARGSL_rev; enzyme_OCT; enzyme_OCT_rev; enzyme_OCTm; enzyme_OCTm_rev; enzyme_ARGSS; enzyme_ARGSS_rev; enzyme_GLU5K; enzyme_GLU5K_rev; enzyme_GDPMANNE1; enzyme_GDPMANNE1_rev; enzyme_GDPMANNE2; enzyme_GDPMANNE2_rev; enzyme_GDPMANNE3; enzyme_GDPMANNE3_rev; enzyme_ASCBOR4; enzyme_ASCBOR4_rev; enzyme_UDPGLCURH; enzyme_UDPGLCURH_rev; enzyme_GDPGALP; enzyme_GDPGALP_rev; enzyme_GAL1PP; enzyme_GAL1PP_rev; enzyme_GALOR; enzyme_GALOR_rev; enzyme_GALTLOR; enzyme_GALTLOR_rev; enzyme_ASCBOR2; enzyme_ASCBOR2_rev; enzyme_ASCBOR3; enzyme_ASCBOR3_rev; enzyme_PPCOAOm; enzyme_PPCOAOm_rev; enzyme_BAOAT; enzyme_BAOAT_rev; enzyme_BADP; enzyme_BADP_rev; enzyme_HIDP; enzyme_HIDP_rev; enzyme_PBAL; enzyme_PBAL_rev; enzyme_HAL; enzyme_HAL_rev; enzyme_DHDH; enzyme_DHDH_rev.

Boundary reactions, no compartment, leaves the system: enzyme_DHPD; enzyme_DHPD_rev; enzyme_BUPN; enzyme_BUPN_rev; enzyme_44MZYMMO; enzyme_44MZYMMO_rev; enzyme_44MZYMOR; enzyme_44MZYMOR_rev; enzyme_CADMO; enzyme_CADMO_rev; enzyme_CADS; enzyme_CADS_rev; enzyme_CAS; enzyme_CAS_rev; enzyme_CYARTMT; enzyme_CYARTMT_rev; enzyme_CYEUOLCYCI; enzyme_CYEUOLCYCI_rev; enzyme_LNS14DM; enzyme_LNS14DM_rev; enzyme_MERGTROLR; enzyme_MERGTROLR_rev; enzyme_SMO; enzyme_SMO_rev; enzyme_4MZYMCODH; enzyme_4MZYMCODH_rev; enzyme_CHLSTD78I; enzyme_CHLSTD78I_rev; enzyme_CHLSTI; enzyme_CHLSTI_rev; enzyme_FPPS; enzyme_FPPS_rev; enzyme_GPPS; enzyme_GPPS_rev; enzyme_IDI; enzyme_IDI_rev; enzyme_LTHSTRLOR; enzyme_LTHSTRLOR_rev; enzyme_OBFOOLOR; enzyme_OBFOOLOR_rev; enzyme_PSPPS; enzyme_PSPPS_rev; enzyme_SS; enzyme_SS_rev; enzyme_3OACOAR; enzyme_3OACOAR_rev; enzyme_3OACOAS; enzyme_3OACOAS_rev; enzyme_COA1819ZD9DS; enzyme_COA1819ZD9DS_rev; enzyme_ECOAH8; enzyme_ECOAH8_rev; enzyme_ECOAR; enzyme_ECOAR_rev; enzyme_FACOAE160; enzyme_FACOAE160_rev; enzyme_FACOAE180; enzyme_FACOAE180_rev; enzyme_FACOAE1819Z; enzyme_FACOAE1819Z_rev; enzyme_FACOAE1829Z12Z; enzyme_FACOAE1829Z12Z_rev; enzyme_FACOAE1836Z9Z12Z; enzyme_FACOAE1836Z9Z12Z_rev; enzyme_FACOAE1839Z12Z15Z; enzyme_FACOAE1839Z12Z15Z_rev; enzyme_LNLCCOAOR; enzyme_LNLCCOAOR_rev; enzyme_AMAOTr; enzyme_AMAOTr_rev; enzyme_OGMEACPS; enzyme_OGMEACPS_rev; enzyme_OGMEACPR; enzyme_OGMEACPR_rev; enzyme_OGMEACPD; enzyme_OGMEACPD_rev; enzyme_EGMEACPR; enzyme_EGMEACPR_rev; enzyme_OPMEACPS; enzyme_OPMEACPS_rev; enzyme_OPMEACPR; enzyme_OPMEACPR_rev; enzyme_OPMEACPD; enzyme_OPMEACPD_rev; enzyme_EPMEACPR; enzyme_EPMEACPR_rev; enzyme_AOXSr2; enzyme_AOXSr2_rev; enzyme_BTS5; enzyme_BTS5_rev; enzyme_BTNLm; enzyme_BTNLm_rev; enzyme_BTNLm2; enzyme_BTNLm2_rev; enzyme_BCOR; enzyme_BCOR_rev; enzyme_HBCHL; enzyme_HBCHL_rev; enzyme_HBCHLm; enzyme_HBCHLm_rev; enzyme_HBCHLR; enzyme_HBCHLR_rev; enzyme_HBCO_nadp; enzyme_HBCO_nadp_rev; enzyme_HBCO_nadp_m_rev; enzyme_HBNOm; enzyme_HBNOm_rev; enzyme_HBNOx; enzyme_HBNOx_rev; enzyme_APLm; enzyme_APLm_rev; enzyme_BNOR; enzyme_BNOR_rev; enzyme_BTS; enzyme_BTS_rev; enzyme_BTS_nadph; enzyme_BTS_nadph_rev; enzyme_HBCO; enzyme_HBCO_rev; enzyme_HBCOm; enzyme_HBCOm_rev; enzyme_SSNOm; enzyme_SSNOm_rev; enzyme_CALLOSES; enzyme_CALLOSES_rev; enzyme_CALLOSESf; enzyme_CALLOSESf_rev; enzyme_ALAAT; enzyme_ALAAT_rev; enzyme_HCO3E; enzyme_HCO3E_rev; enzyme_HCO3Em; enzyme_HCO3Em_rev; enzyme_MDHCm; enzyme_MDHCm_rev; enzyme_PPC; enzyme_PPC_rev; enzyme_GAPDH_nadp; enzyme_GAPDH_nadp_rev; enzyme_ASPATm; enzyme_ASPATm_rev; enzyme_CY_focytb5_c_rev; enzyme_ETF; enzyme_ETF_rev; enzyme_ETFQO; enzyme_ETFQO_rev; enzyme_CYSTAm; enzyme_CYSTAm_rev; enzyme_MERCPPYRST; enzyme_MERCPPYRST_rev.

Boundary reactions, no compartment, leaves the system: enzyme_ACSERSULL; enzyme_ACSERSULL_rev; enzyme_ACSERSULLm; enzyme_ACSERSULLm_rev; enzyme_CSLm; enzyme_CSLm_rev; enzyme_AATCm; enzyme_AATCm_rev; enzyme_AATGm; enzyme_AATGm_rev; enzyme_CYSATm; enzyme_CYSATm_rev; enzyme_CYSTL; enzyme_CYSTL_rev; enzyme_CYSTAH; enzyme_CYSTAH_rev; enzyme_SATm; enzyme_SATm_rev; enzyme_CITALALDOR; enzyme_CITALALDOR_rev; enzyme_CITALDM; enzyme_CITALDM_rev; enzyme_CITALMO; enzyme_CITALMO_rev; enzyme_CITALOR; enzyme_CITALOR_rev; enzyme_DDMCITALOR; enzyme_DDMCITALOR_rev; enzyme_DMCITALDM; enzyme_DMCITALDM_rev; enzyme_DMCITALOR; enzyme_DMCITALOR_rev; enzyme_LIDODM; enzyme_LIDODM_rev; enzyme_LIDOMO; enzyme_LIDOMO_rev; enzyme_CYTP450R; enzyme_CYTP450R_rev; enzyme_56DH5FLURAAMH; enzyme_56DH5FLURAAMH_rev; enzyme_5FLURAOR; enzyme_5FLURAOR_rev; enzyme_5FLURAPRT; enzyme_5FLURAPRT_rev; enzyme_6MPURPRT; enzyme_6MPURPRT_rev; enzyme_6TINS5MPOR; enzyme_6TINS5MPOR_rev; enzyme_6TXAN5MPAML; enzyme_6TXAN5MPAML_rev; enzyme_AFLBURPPAAMH; enzyme_AFLBURPPAAMH_rev; enzyme_TEGAMO; enzyme_TEGAMO_rev; enzyme_TGUAPRT; enzyme_TGUAPRT_rev; enzyme_ACCOACm; enzyme_ACCOACm_rev; enzyme_MCOATAm; enzyme_MCOATAm_rev; enzyme_BTNCm; enzyme_BTNCm_rev; enzyme_ECOAH2m; enzyme_ECOAH2m_rev; enzyme_ECOAH3m; enzyme_ECOAH3m_rev; enzyme_ECOAH4m; enzyme_ECOAH4m_rev; enzyme_ECOAH5m; enzyme_ECOAH5m_rev; enzyme_ECOAH6m; enzyme_ECOAH6m_rev; enzyme_ECOAH7m; enzyme_ECOAH7m_rev; enzyme_HACD2m; enzyme_HACD2m_rev; enzyme_HACD3m; enzyme_HACD3m_rev; enzyme_HACD4m; enzyme_HACD4m_rev; enzyme_HACD5m; enzyme_HACD5m_rev; enzyme_HACD6m; enzyme_HACD6m_rev; enzyme_HACD7m; enzyme_HACD7m_rev; enzyme_ACACT2m; enzyme_ACACT2m_rev; enzyme_ACACT3m; enzyme_ACACT3m_rev; enzyme_ACACT4m; enzyme_ACACT4m_rev; enzyme_ACACT5m; enzyme_ACACT5m_rev; enzyme_ACACT6m; enzyme_ACACT6m_rev; enzyme_ACACT7m; enzyme_ACACT7m_rev; enzyme_ACOAR2m; enzyme_ACOAR2m_rev; enzyme_ACOAR3m; enzyme_ACOAR3m_rev; enzyme_ACOAR4m; enzyme_ACOAR4m_rev; enzyme_ACOAR5m; enzyme_ACOAR5m_rev; enzyme_ACOAR6m; enzyme_ACOAR6m_rev; enzyme_ACOAR7m; enzyme_ACOAR7m_rev; enzyme_ACACT1; enzyme_ACACT1_rev; enzyme_ACACT2; enzyme_ACACT2_rev; enzyme_ACACT3; enzyme_ACACT3_rev; enzyme_ACACT4; enzyme_ACACT4_rev; enzyme_ACACT5; enzyme_ACACT5_rev; enzyme_ACACT6; enzyme_ACACT6_rev; enzyme_ACACT7; enzyme_ACACT7_rev; enzyme_ECOAH1; enzyme_ECOAH1_rev; enzyme_ECOAH2; enzyme_ECOAH2_rev; enzyme_ECOAH3; enzyme_ECOAH3_rev; enzyme_ECOAH4; enzyme_ECOAH4_rev; enzyme_ECOAH5; enzyme_ECOAH5_rev; enzyme_ECOAH6; enzyme_ECOAH6_rev; enzyme_ECOAH7; enzyme_ECOAH7_rev; enzyme_HACD1; enzyme_HACD1_rev; enzyme_HACD2; enzyme_HACD2_rev; enzyme_HACD3; enzyme_HACD3_rev; enzyme_HACD4; enzyme_HACD4_rev; enzyme_HACD5; enzyme_HACD5_rev; enzyme_HACD6; enzyme_HACD6_rev.

Boundary reactions, no compartment, leaves the system: enzyme_HACD7; enzyme_HACD7_rev; enzyme_ACOA100OR; enzyme_ACOA100OR_rev; enzyme_ACOA120OR; enzyme_ACOA120OR_rev; enzyme_ACOA140OR; enzyme_ACOA140OR_rev; enzyme_ACOA160OR; enzyme_ACOA160OR_rev; enzyme_ACOA40OR; enzyme_ACOA40OR_rev; enzyme_ACOA60OR; enzyme_ACOA60OR_rev; enzyme_ACOA80OR; enzyme_ACOA80OR_rev; enzyme_CACOAL; enzyme_CACOAL_rev; enzyme_FACOAL160; enzyme_FACOAL160_rev; enzyme_LNLCCOAL; enzyme_LNLCCOAL_rev; enzyme_LNLNCACOAL; enzyme_LNLNCACOAL_rev; enzyme_LNLNCGCOAL; enzyme_LNLNCGCOAL_rev; enzyme_PACOAL; enzyme_PACOAL_rev; enzyme_DHNPAr; enzyme_DHNPAr_rev; enzyme_10FTHFGLULL; enzyme_10FTHFGLULL_rev; enzyme_10FTHFGLULLm; enzyme_10FTHFGLULLm_rev; enzyme_ADCL; enzyme_ADCL_rev; enzyme_ADCS; enzyme_ADCS_rev; enzyme_AKP1; enzyme_AKP1_rev; enzyme_DHFOR; enzyme_DHFOR_rev; enzyme_DHFS; enzyme_DHFS_rev; enzyme_DHPS; enzyme_DHPS_rev; enzyme_DNMPPA; enzyme_DNMPPA_rev; enzyme_DNTPPA; enzyme_DNTPPA_rev; enzyme_FOLD3; enzyme_FOLD3_rev; enzyme_GTPCI; enzyme_GTPCI_rev; enzyme_HPPK; enzyme_HPPK_rev; enzyme_THFGLUH; enzyme_THFGLUH_rev; enzyme_THFGLUS; enzyme_THFGLUS_rev; enzyme_THFOR1; enzyme_THFOR1_rev; enzyme_THFOR2; enzyme_THFOR2_rev; enzyme_THFGLUSm; enzyme_THFGLUSm_rev; enzyme_MPAKI; enzyme_MPAKI_rev; enzyme_MPPM; enzyme_MPPM_rev; enzyme_AM6PT; enzyme_AM6PT_rev; enzyme_BFBP; enzyme_BFBP_rev; enzyme_FBPPH; enzyme_FBPPH_rev; enzyme_GAMPG; enzyme_GAMPG_rev; enzyme_PFK26; enzyme_PFK26_rev; enzyme_UG4E; enzyme_UG4E_rev; enzyme_GALK; enzyme_GALK_rev; enzyme_GALO; enzyme_GALO_rev; enzyme_IAGT; enzyme_IAGT_rev; enzyme_GLCURK; enzyme_GLCURK_rev; enzyme_ABAT; enzyme_ABAT_rev; enzyme_ARGD; enzyme_ARGD_rev; enzyme_GAL; enzyme_GAL_rev; enzyme_GDR; enzyme_GDR_rev; enzyme_GDR_nadp; enzyme_GDR_nadp_rev; enzyme_GDR_nadp_m_rev; enzyme_GDRm; enzyme_GDRm_rev; enzyme_GLNTL; enzyme_GLNTL_rev; enzyme_GLUTL; enzyme_GLUTL_rev; enzyme_GLNTAH; enzyme_GLNTAH_rev; enzyme_GLUTAH; enzyme_GLUTAH_rev; enzyme_GDHm; enzyme_GDHm_rev; enzyme_GTHAMPOR; enzyme_GTHAMPOR_rev; enzyme_GTHAMPORm; enzyme_GTHAMPORm_rev; enzyme_GTHP; enzyme_GTHP_rev; enzyme_OPAH; enzyme_OPAH_rev; enzyme_GGGAP; enzyme_GGGAP_rev; enzyme_CGDP; enzyme_CGDP_rev; enzyme_ALCD19; enzyme_ALCD19_rev; enzyme_ALCD19y; enzyme_ALCD19y_rev; enzyme_GLYALDOR; enzyme_GLYALDOR_rev; enzyme_ACOADAGAT16018111Z160; enzyme_ACOADAGAT16018111Z160_rev; enzyme_ACOADAGAT16018111Z180; enzyme_ACOADAGAT16018111Z180_rev; enzyme_ACOADAGAT16018111Z18111Z; enzyme_ACOADAGAT16018111Z18111Z_rev; enzyme_ACOADAGAT16018111Z1819Z; enzyme_ACOADAGAT16018111Z1819Z_rev; enzyme_ACOADAGAT16018111Z1835Z9Z12Z; enzyme_ACOADAGAT16018111Z1835Z9Z12Z_rev; enzyme_ACOADAGAT16018111Z1845Z9Z12Z15Z; enzyme_ACOADAGAT16018111Z1845Z9Z12Z15Z_rev; enzyme_ACOADAGAT1601819Z160; enzyme_ACOADAGAT1601819Z160_rev; enzyme_ACOADAGAT1601819Z180; enzyme_ACOADAGAT1601819Z180_rev; enzyme_ACOADAGAT1601819Z18111Z; enzyme_ACOADAGAT1601819Z18111Z_rev; enzyme_ACOADAGAT1601819Z1819Z.

Boundary reactions, no compartment, leaves the system: enzyme_ACOADAGAT1601819Z1819Z_rev; enzyme_ACOADAGAT1601819Z1835Z9Z12Z; enzyme_ACOADAGAT1601819Z1835Z9Z12Z_rev; enzyme_ACOADAGAT1601819Z1845Z9Z12Z15Z; enzyme_ACOADAGAT1601819Z1845Z9Z12Z15Z_rev; enzyme_ACOADAGAT1801819Z160; enzyme_ACOADAGAT1801819Z160_rev; enzyme_ACOADAGAT1801819Z180; enzyme_ACOADAGAT1801819Z180_rev; enzyme_ACOADAGAT1801819Z18111Z; enzyme_ACOADAGAT1801819Z18111Z_rev; enzyme_ACOADAGAT1801819Z1819Z; enzyme_ACOADAGAT1801819Z1819Z_rev; enzyme_ACOADAGAT1801819Z1835Z9Z12Z; enzyme_ACOADAGAT1801819Z1835Z9Z12Z_rev; enzyme_ACOADAGAT1801819Z1845Z9Z12Z15Z; enzyme_ACOADAGAT1801819Z1845Z9Z12Z15Z_rev; enzyme_ACOADAGAT18111Z18111Z160; enzyme_ACOADAGAT18111Z18111Z160_rev; enzyme_ACOADAGAT18111Z18111Z180; enzyme_ACOADAGAT18111Z18111Z180_rev; enzyme_ACOADAGAT18111Z18111Z18111Z; enzyme_ACOADAGAT18111Z18111Z18111Z_rev; enzyme_ACOADAGAT18111Z18111Z1819Z; enzyme_ACOADAGAT18111Z18111Z1819Z_rev; enzyme_ACOADAGAT18111Z18111Z1835Z9Z12Z; enzyme_ACOADAGAT18111Z18111Z1835Z9Z12Z_rev; enzyme_ACOADAGAT18111Z18111Z1845Z9Z12Z15Z; enzyme_ACOADAGAT18111Z18111Z1845Z9Z12Z15Z_rev; enzyme_ACOADAGAT18111Z1819Z160; enzyme_ACOADAGAT18111Z1819Z160_rev; enzyme_ACOADAGAT18111Z1819Z180; enzyme_ACOADAGAT18111Z1819Z180_rev; enzyme_ACOADAGAT18111Z1819Z18111Z; enzyme_ACOADAGAT18111Z1819Z18111Z_rev; enzyme_ACOADAGAT18111Z1819Z1819Z; enzyme_ACOADAGAT18111Z1819Z1819Z_rev; enzyme_ACOADAGAT18111Z1819Z1835Z9Z12Z; enzyme_ACOADAGAT18111Z1819Z1835Z9Z12Z_rev; enzyme_ACOADAGAT18111Z1819Z1845Z9Z12Z15Z; enzyme_ACOADAGAT18111Z1819Z1845Z9Z12Z15Z_rev; enzyme_ACOADAGAT1819Z18111Z160; enzyme_ACOADAGAT1819Z18111Z160_rev; enzyme_ACOADAGAT1819Z18111Z180; enzyme_ACOADAGAT1819Z18111Z180_rev; enzyme_ACOADAGAT1819Z18111Z18111Z; enzyme_ACOADAGAT1819Z18111Z18111Z_rev; enzyme_ACOADAGAT1819Z18111Z1819Z; enzyme_ACOADAGAT1819Z18111Z1819Z_rev; enzyme_ACOADAGAT1819Z18111Z1835Z9Z12Z; enzyme_ACOADAGAT1819Z18111Z1835Z9Z12Z_rev; enzyme_ACOADAGAT1819Z18111Z1845Z9Z12Z15Z; enzyme_ACOADAGAT1819Z18111Z1845Z9Z12Z15Z_rev; enzyme_ACOADAGAT1819Z1819Z160; enzyme_ACOADAGAT1819Z1819Z160_rev; enzyme_ACOADAGAT1819Z1819Z180; enzyme_ACOADAGAT1819Z1819Z180_rev; enzyme_ACOADAGAT1819Z1819Z18111Z; enzyme_ACOADAGAT1819Z1819Z18111Z_rev; enzyme_ACOADAGAT1819Z1819Z1819Z; enzyme_ACOADAGAT1819Z1819Z1819Z_rev; enzyme_ACOADAGAT1819Z1819Z1835Z9Z12Z; enzyme_ACOADAGAT1819Z1819Z1835Z9Z12Z_rev; enzyme_ACOADAGAT1819Z1819Z1845Z9Z12Z15Z; enzyme_ACOADAGAT1819Z1819Z1845Z9Z12Z15Z_rev; enzyme_ACPT16018111Z; enzyme_ACPT16018111Z_rev; enzyme_ACPT1601819Z; enzyme_ACPT1601819Z_rev; enzyme_ACPT18111Z18111Z; enzyme_ACPT18111Z18111Z_rev; enzyme_ACPT18111Z1819Z; enzyme_ACPT18111Z1819Z_rev; enzyme_ACPT1819Z18111Z; enzyme_ACPT1819Z18111Z_rev; enzyme_ACPT1819Z1819Z; enzyme_ACPT1819Z1819Z_rev; enzyme_AGPATCOA16018111Z; enzyme_AGPATCOA16018111Z_rev; enzyme_AGPATCOA1601819Z; enzyme_AGPATCOA1601819Z_rev; enzyme_AGPATCOA1801819Z; enzyme_AGPATCOA1801819Z_rev; enzyme_AGPATCOA18111Z160; enzyme_AGPATCOA18111Z160_rev; enzyme_AGPATCOA18111Z18111Z; enzyme_AGPATCOA18111Z18111Z_rev; enzyme_AGPATCOA18111Z1819Z; enzyme_AGPATCOA18111Z1819Z_rev; enzyme_AGPATCOA1819Z160; enzyme_AGPATCOA1819Z160_rev; enzyme_AGPATCOA1819Z18111Z; enzyme_AGPATCOA1819Z18111Z_rev; enzyme_AGPATCOA1819Z1819Z; enzyme_AGPATCOA1819Z1819Z_rev; enzyme_ASQDCADS1829Z12Z160; enzyme_ASQDCADS1829Z12Z160_rev; enzyme_ASQDCADS1839Z12Z15Z160; enzyme_ASQDCADS1839Z12Z15Z160_rev; enzyme_ASQDPADS1829Z12Z160; enzyme_ASQDPADS1829Z12Z160_rev; enzyme_ASQDPADS1839Z12Z15Z160; enzyme_ASQDPADS1839Z12Z15Z160_rev; enzyme_DAGAH16018111Z; enzyme_DAGAH16018111Z_rev; enzyme_DAGAH1601819Z; enzyme_DAGAH1601819Z_rev; enzyme_DAGAH1801819Z; enzyme_DAGAH1801819Z_rev; enzyme_DAGAH18111Z18111Z; enzyme_DAGAH18111Z18111Z_rev; enzyme_DAGAH18111Z1819Z; enzyme_DAGAH18111Z1819Z_rev; enzyme_DAGAH1819Z18111Z; enzyme_DAGAH1819Z18111Z_rev; enzyme_DAGAH1819Z1819Z; enzyme_DAGAH1819Z1819Z_rev; enzyme_DAGK16018111Z; enzyme_DAGK16018111Z_rev; enzyme_DAGK1601819Z; enzyme_DAGK1601819Z_rev; enzyme_DAGK1801819Z; enzyme_DAGK1801819Z_rev; enzyme_DAGK181; enzyme_DAGK181_rev; enzyme_DAGK18111Z1819Z; enzyme_DAGK18111Z1819Z_rev; enzyme_DAGK1819Z18111Z; enzyme_DAGK1819Z18111Z_rev; enzyme_DAGK1819Z1819Z; enzyme_DAGK1819Z1819Z_rev; enzyme_DGTSD5DS1601835Z9Z12Z; enzyme_DGTSD5DS1601835Z9Z12Z_rev; enzyme_DGTSD5DS18111Z1835Z9Z12Z; enzyme_DGTSD5DS18111Z1835Z9Z12Z_rev; enzyme_DGTSD5DS1819Z1835Z9Z12Z; enzyme_DGTSD5DS1819Z1835Z9Z12Z_rev; enzyme_DGTSD5DS1829Z12Z1835Z9Z12Z; enzyme_DGTSD5DS1829Z12Z1835Z9Z12Z_rev; enzyme_DGTSDS1601829Z12Z; enzyme_DGTSDS1601829Z12Z_rev; enzyme_DGTSDS1601845Z9Z12Z15Z; enzyme_DGTSDS1601845Z9Z12Z15Z_rev; enzyme_DGTSDS18111Z1829Z12Z; enzyme_DGTSDS18111Z1829Z12Z_rev; enzyme_DGTSDS18111Z1845Z9Z12Z15Z; enzyme_DGTSDS18111Z1845Z9Z12Z15Z_rev; enzyme_DGTSDS1819Z1829Z12Z; enzyme_DGTSDS1819Z1829Z12Z_rev; enzyme_DGTSDS1819Z1845Z9Z12Z15Z.

Subsystem: Exchange